Pathway: alpha-Linolenic acid metabolism - Escherichia sp. F1
KEGG pathway esf00592
Organism: Escherichia sp. F1 (Prokaryotes > Bacteria > Enterobacteria > Escherichia)
Derived from the reference map by orthology, which does not show that the pathway is active here.
Only part of this genome's gene assignments is listed here.
Class: Metabolism > Lipid metabolism

[Reactions]
3-Oxo-OPC8-CoA => OPC6-CoA. OPC6-CoA + Acetyl-CoA <=> CoA + 3-Oxo-OPC8-CoA (R07891, EC 2.3.1.16). Catalysed by acetyl-CoA acyltransferase: fadI (ACK8NJ_07060), fadA (ACK8NJ_23070).
3-Oxo-OPC6-CoA => OPC4-CoA. OPC4-CoA + Acetyl-CoA <=> CoA + 3-Oxo-OPC6-CoA (R07895, EC 2.3.1.16). Catalysed by acetyl-CoA acyltransferase: fadI, fadA.
3-Oxo-OPC4-CoA => (+)-7-Isojasmonic acid CoA. (+)-7-Isojasmonic acid CoA + Acetyl-CoA <=> CoA + 3-Oxo-OPC4-CoA (R07899, EC 2.3.1.16). Catalysed by acetyl-CoA acyltransferase: fadI, fadA.
Phosphatidylcholine => (9Z,12Z,15Z)-Octadecatrienoic acid. Phosphatidylcholine + H2O <=> 1-Acyl-sn-glycero-3-phosphocholine + (9Z,12Z,15Z)-Octadecatrienoic acid (R07859, EC 3.1.1.4). Catalysed by phospholipase A1/A2: pldA (ACK8NJ_23180).
Phosphatidylcholine => (9Z,12Z,15Z)-Octadecatrienoic acid. Phosphatidylcholine + H2O <=> 2-Acyl-sn-glycero-3-phosphocholine + (9Z,12Z,15Z)-Octadecatrienoic acid (R07860, EC 3.1.1.32). Catalysed by phospholipase A1/A2: pldA.
